KBase model GCF_000376645.1: genome-scale metabolic model of Mannheimia haemolytica M42548

The model has 1139 reactions, 1020 metabolites and 705 genes. Metabolites by compartment: cytosol 905, extracellular space 115.
The model file names no subsystems; reactions are grouped by the subsystem or pathway that their identifiers have in BiGG, VMH, KEGG or MetaCyc, so a group may be only a fragment of its pathway.

Subsystems (reactions, genes):
- Reactions with no subsystem: 203, 167
- Exchange and demand reactions: 118, 0
- Transport: 71, 63
- Glycerophospholipid metabolism: 61, 14
- Pyrimidine metabolism: 60, 40
- Purine metabolism: 52, 37
- Transport, Inner Membrane: 31, 62
- Fatty acid biosynthesis: 29, 9
- Porphyrin and chlorophyll metabolism: 21, 10
- Phenylalanine, tyrosine and tryptophan biosynthesis: 19, 17
- Glycolysis / Gluconeogenesis: 18, 22
- Ubiquinone and other terpenoid-quinone biosynthesis: 18, 18
- Lipopolysaccharide biosynthesis: 18, 14
- Arginine and proline metabolism: 17, 15
- Glycine, serine and threonine metabolism: 17, 16
- Amino sugar and nucleotide sugar metabolism: 16, 19
- Folate biosynthesis: 15, 11
- Pentose phosphate pathway: 15, 16
- Cysteine and methionine metabolism: 13, 11
- Oxidative Phosphorylation: 13, 22
- Nicotinate and nicotinamide metabolism: 13, 9
- Terpenoid backbone biosynthesis: 12, 8
- Citrate cycle (TCA cycle): 11, 9
- Pantothenate and CoA biosynthesis: 11, 7
- Alanine, aspartate and glutamate metabolism: 11, 14
- Pyruvate metabolism: 11, 14
- Pentose and glucuronate interconversions: 10, 8
- Histidine metabolism: 10, 9
- Vitamin B6 metabolism: 10, 8
- Lipopolysaccharide Biosynthesis / Recycling: 10, 0
- Riboflavin metabolism: 9, 5
- Glyoxylate and dicarboxylate metabolism: 9, 11
- Valine, leucine and isoleucine biosynthesis: 8, 6
- Lysine biosynthesis: 8, 5
- Peptidoglycan biosynthesis: 7, 3
- One carbon pool by folate: 7, 4
- Inorganic Ion Transport and Metabolism: 7, 9
- Cofactor and Prosthetic Group Biosynthesis: 6, 5
- Alternate Carbon Metabolism: 6, 5
- Propanoate metabolism: 6, 7
- Thiamine metabolism: 6, 4
- Starch and sucrose metabolism: 5, 4
- Inositol phosphate metabolism: 5, 4
- Fructose and mannose metabolism: 5, 5
- Streptomycin biosynthesis: 5, 2
- Galactose metabolism: 5, 6
- Glutathione metabolism: 4, 8
- Methane metabolism: 3, 3
- beta-Alanine metabolism: 3, 1
- Transport, extracellular: 3, 2
- Transport, Outer Membrane Porin: 3, 4
- Valine, leucine and isoleucine degradation: 3, 1
- Lysine degradation: 3, 2
- D-Glutamine and D-glutamate metabolism: 3, 3
- Biotin metabolism: 3, 4
- Lipid A-core biosynthesis (E. coli K-12): 2, 4
- Taurine and hypotaurine metabolism: 2, 2
- Transport, Vacuolar: 2, 1
- Phenylalanine metabolism: 2, 3
- Carbon fixation in photosynthetic organisms: 2, 2
- Transport, periplasmatic: 2, 2
- Sulfur metabolism: 2, 2
- superpathway of chorismate metabolism: 2, 1
- Nitrogen metabolism: 2, 2
- Citric Acid Cycle: 2, 4
- D-Alanine metabolism: 2, 1
- aerobic respiration I (cytochrome c): 2, 5
- Glycerolipid metabolism: 2, 3
- long-chain fatty acid activation: 2, 2
- Valine, leucine, and isoleucine metabolism: 2, 1
- Biosynthesis of siderophore group nonribosomal peptides: 1, 1
- S-adenosyl-L-methionine cycle I: 1, 1
- superpathway of (Kdo)2-lipid A biosynthesis: 1, 1
- (aminomethyl)phosphonate degradation: 1, 1
- Cysteine Metabolism: 1, 1
- Purine and Pyrimidine Biosynthesis: 1, 2
- glycerol degradation I: 1, 1
- Teichoic acid biosynthesis: 1, 1
- superpathway of phospholipid biosynthesis I (bacteria): 1, 3
- Peptidoglycan Metabolism: 1, 1
- Lipoic acid metabolism: 1, 1
- superoxide radicals degradation: 1, 1
- Ascorbate and aldarate metabolism: 1, 1
- choline-O-sulfate degradation: 1, 1
- rubber biosynthesis: 1, 1
- glycerol degradation V: 1, 3
- heterolactic fermentation: 1, 1
- ATP biosynthesis: 1, 6
- Butanoate metabolism: 1, 2
- superpathway of methylglyoxal degradation: 1, 1
- ophiobolin F biosynthesis: 1, 1
- Synthesis and degradation of ketone bodies: 1, 1
- enterobacterial common antigen biosynthesis: 1, 1
- Quinone Biosynthesis: 1, 1
- Selenocompound metabolism: 1, 1
- L-methionine salvage from L-homocysteine: 1, 1
- Methionine and cysteine metabolism: 1, 1
- Carbon fixation pathways in prokaryotes: 1, 4
- superpathway of cytosolic glycolysis (plants), pyruvate dehydrogenase and TCA cycle: 1, 2
- Channel-type facilitator: 1, 2
- Inositol Metabolism: 1, 1
- Nucleotide Metabolism: 1, 1
- superpathway of histidine, purine, and pyrimidine biosynthesis: 1, 2
- sedoheptulose bisphosphate bypass: 1, 1
- superpathway of purine nucleotides de novo biosynthesis II: 1, 1
- pentose phosphate pathway (oxidative branch) I: 1, 1
- Fatty acid activation: 1, 2
- Lipids: 1, 0
- Fatty acid synthesis: 1, 0
- L-isoleucine degradation I: 1, 0
- L-leucine degradation I: 1, 0
- L-lysine biosynthesis I: 1, 0
- Threonine and Lysine Metabolism: 1, 0

Biomass reaction GramNegativeBiomass auto biomass: 35.5403 H2O + 40.1102 ATP + 0.00309647 NAD + 0.00309647 NADP + 0.00309647 CoA + 0.00309647 FAD + 0.00309647 Pyridoxal phosphate + 0.00309647 S-Adenosyl-L-methionine + 0.219088 L-Glutamate + 0.00309647 Heme + 0.00309647 Mn2+ + 0.50987 Glycine + 0.00309647 Zn2+ + 0.427934 L-Alanine + 0.135407 GTP + 0.285438 L-Lysine + 0.200831 L-Aspartate + 0.00309647 GSH + 0.00309647 Sulfate + 0.246697 L-Arginine + 0.0841036 CTP + 0.219088 L-Glutamine + 0.179456 L-Serine + 0.00309647 TPP + 0.00309647 Cu2+ + 0.127801 L-Methionine + 0.0908319 UTP + 0.00309647 Ca2+ + 0.0472019 L-Tryptophan + 0.154519 L-Phenylalanine + 0.120677 L-Tyrosine + 0.0761465 L-Cysteine + 0.00309647 Tetrahydrofolate + 0.00309647 Cl- + 0.375389 L-Leucine + 0.0189062 dATP + 0.00309647 Putrescine + 0.0792636 L-Histidine + 0.184355 L-Proline + 0.200831 L-Asparagine + 0.00309647 Co2+ + 0.352233 L-Valine + 0.211073 L-Threonine + 0.00309647 Calomide + 0.00309647 10-Formyltetrahydrofolate + 0.00309647 K+ + 0.00309647 Riboflavin + 0.0131382 dGTP + 0.00309647 Mg + 0.00309647 Spermidine + 0.241799 L-Isoleucine + 0.00309647 5-Methyltetrahydrofolate + 0.0131382 dCTP + 0.0189062 TTP + 0.00309647 Siroheme + 0.0250106 Bactoprenyl diphosphate + 0.00309647 Fe2+ + 0.00309647 fe3 + 0.00309647 ACP + 0.00309647 2-Demethylmenaquinone 8 + 0.0250106 core oligosaccharide lipid A + 0.00309647 Menaquinone 8 + 0.010648 phosphatidylethanolamine dioctadecanoyl + 0.010648 Phosphatidylglycerol dioctadecanoyl + 0.00309647 Ubiquinone-8 + 0.0250106 Peptidoglycan polymer (n subunits) + 0.010648 Diisoheptadecanoylphosphatidylethanolamine + 0.010648 Dianteisoheptadecanoylphosphatidylethanolamine + 0.010648 Diisoheptadecanoylphosphatidylglycerol + 0.010648 Dianteisoheptadecanoylphosphatidylglycerol + 0.010648 Stearoylcardiolipin (B. subtilis) + 0.010648 Isoheptadecanoylcardiolipin (B. subtilis) + 0.010648 Anteisoheptadecanoylcardiolipin (B. subtilis) + Protein biosynthesis + DNA replication + RNA transcription => 40 ADP + 39.9969 Phosphate + 0.484607 PPi + 40 H+ + 0.00309647 Dimethylbenzimidazole + 0.00309647 Cobinamide + Biomass + 0.00309647 apo-ACP + 0.0250106 Peptidoglycan polymer (n-1 subunits)